A KEGG organism pathway
Organism: Bradyrhizobium sp. Ash2021 (Prokaryotes > Bacteria > Alphaproteobacteria > Bradyrhizobium)
Derived from the reference map by orthology, which does not show that the pathway is active here.
Only part of this genome's gene assignments is listed here.

Genes:
* ligA (NL528_34930): (GenBank) NAD-dependent DNA ligase LigA [K01972; EC 6.5.1.2]
* NL528_20035: replicative DNA helicase [K02314; EC 5.6.2.3]
* dnaG (NL528_38790): (GenBank) DNA primase [K02316; EC 2.7.7.101]
* polA (NL528_41960): (GenBank) DNA polymerase I [K02335; EC 2.7.7.7]
* dnaE (NL528_25610): (GenBank) DNA polymerase III subunit alpha [K02337; EC 2.7.7.7]
* dnaN (NL528_00010): (GenBank) DNA polymerase III subunit beta [K02338; EC 2.7.7.7]
* NL528_24915: hypothetical protein [K02338; EC 2.7.7.7]
* NL528_20195: DNA polymerase III subunit chi [K02339; EC 2.7.7.7]
* holA (NL528_01245): (GenBank) DNA polymerase III subunit delta [K02340; EC 2.7.7.7]
* NL528_24265: DNA polymerase III subunit delta' [K02341; EC 2.7.7.7]
* dnaQ (NL528_01190): (GenBank) DNA polymerase III subunit epsilon [K02342; EC 2.7.7.7]
* NL528_08070: 3'-5' exonuclease [K02342; EC 2.7.7.7]
* NL528_24025: 3'-5' exonuclease [K02342; EC 2.7.7.7]
* NL528_36140: 3'-5' exonuclease [K02342; EC 2.7.7.7]
* NL528_36850: 3'-5' exonuclease [K02342; EC 2.7.7.7]
* NL528_45035: 3'-5' exonuclease [K02342; EC 2.7.7.7]
* NL528_42030: DNA polymerase III subunit gamma/tau [K02343; EC 2.7.7.7]
* rnhA (NL528_06450): (GenBank) ribonuclease HI [K03469; EC 3.1.26.4]
* NL528_13130: ribonuclease HII [K03470; EC 3.1.26.4]

Name of this pathway: DNA replication - Bradyrhizobium sp. Ash2021
KEGG pathway braa03030
Class: Genetic Information Processing > Replication and repair

A complex network of interacting proteins and enzymes is required for DNA replication. Generally, DNA replication follows a multistep enzymatic pathway. At the DNA replication fork, a DNA helicase (DnaB or MCM complex) precedes the DNA synthetic machinery and unwinds the duplex parental DNA in cooperation with the SSB or RPA. On the leading strand, replication occurs continuously in a 5 to 3 direction, whereas on the lagging strand, DNA replication occurs discontinuously by synthesis and joining of short Okazaki fragments. In prokaryotes, the leading strand replication apparatus consists of a DNA polymerase (pol III core), a sliding clamp (beta), and a clamp loader (gamma delta complex). The DNA primase (DnaG) is needed to form RNA primers. Normally, during replication of the lagging-strand DNA template, an RNA primer is removed either by an RNase H or by the 5 to 3 exonuclease activity of DNA pol I, and the DNA ligase joins the Okazaki fragments. In eukaryotes, three DNA polymerases (alpha, delta, and epsilon) have been identified. DNA primase forms a permanent complex with DNA polymerase alpha. PCNA and RFC function as a clamp and a clamp loader. FEN 1 and RNase H1 remove the RNA from the Okazaki fragments and DNA ligase I joins the DNA.
